blankName (saracardoso/Metabolic_Models): Nucleotide metabolism
Organism: Homo sapiens
118 reactions and 159 genes.

1. MAR03965, EC 3.6.1.23
   dUDP + H2O → dUMP + H+ + Pi  (cytosol)
   Genes: DUT

2. MAR03968, EC 2.7.4.9
   ADP + dUDP ⇌ ATP + dUMP  (cytosol)
   Genes: DTYMK

3. MAR03966, EC 3.6.1.19
   ATP + H2O → AMP + H+ + PPi  (mitochondria)
   Genes: ITPA

4. MAR03967, EC 2.7.4.14
   CDP + GDP ⇌ CMP + GTP  (cytosol)
   Genes: CMPK1

5. MAR03999, EC 3.6.1.5
   ADP + H2O → AMP + H+ + Pi  (extracellular)
   Genes: ENTPD1 or ENTPD3 or ENTPD8
   Evidence: PMID 11278936 Closed in the default model.

6. MAR04024, EC 2.7.4.14, 2.7.4.25
   ADP + CDP ⇌ ATP + CMP  (cytosol)
   Genes: CMPK1
   Evidence: PMID 10462544, 11912132, 132087, 7581800, 8867780

7. MAR04026, EC 2.7.4.14
   ADP + CDP ⇌ ATP + CMP  (mitochondria)
   Genes: CMPK2
   Evidence: PMID 10462544, 11912132, 132087, 7581800, 8867780

8. MAR04054, EC 2.7.1.21
   ATP + thymidine → ADP + dTMP + H+  (cytosol)
   Genes: TK1
   Evidence: PMID 1063125, 14519855, 3457791 Closed in the default model.

9. MAR04061, EC 3.6.1.39, 3.6.1.5
   H2O + UTP → H+ + Pi + UDP  (extracellular)
   Genes: ENTPD1 or ENTPD3 or ENTPD8
   Evidence: PMID 15652174, 16752921, 17095758

10. MAR04083
   adenosine + ATP → ADP + AMP + H+  (mitochondria)
   Genes: ADK or DCK

11. MAR04136, EC 3.6.5.1, 3.6.5.2, 3.6.5.3, 3.6.5.4, 3.6.5.5, 3.6.5.6
   GTP + H2O → GDP + H+ + Pi  (extracellular)
   Genes: ENTPD2 or DNM2 or DNM1L or EEF1A2 or DNM1 or ENTPD1 or EFL1 or EEF1A1 or GFM2 or EEF2 or ENTPD3 or GFM1 or CANT1 or TUFM or ENTPD5 or ENTPD8 or ENTPD4 or ENTPD6 or DNM3
   Evidence: PMID 15652174, 16752921, 17095758

12. MAR04180, EC 2.7.1.48
   ATP + cytidine → ADP + CMP + H+  (cytosol)
   Genes: UCK1 or UCK2 or UCKL1
   Evidence: PMID 132087, 64250

13. MAR04185, EC 2.7.7.4
   ATP + H+ + sulfate → adenylyl sulfate + PPi  (cytosol)
   Genes: PAPSS1 or PAPSS2
   Evidence: PMID 10679223

14. MAR04186, EC 2.7.1.25
   adenylyl sulfate + ATP → ADP + H+ + PAPS  (cytosol)
   Genes: PAPSS1 or PAPSS2
   Evidence: PMID 10679223, 11931637

15. MAR04342, EC 3.6.1.5, 3.6.1.6
   H2O + IDP → H+ + IMP + Pi  (extracellular)
   Genes: ENTPD2 or ENTPD1 or ENTPD3 or CANT1 or ENTPD5 or ENTPD8 or ENTPD4 or ENTPD6
   Evidence: PMID 15652174, 16752921, 17095758 Closed in the default model.

16. MAR04344, EC 1.3.1.1
   5,6-Dihydrouracil + NAD+ → H+ + NADH + uracil  (cytosol)
   Evidence: PMID 1260500 Closed in the default model.

17. MAR04680, EC 2.4.2.3
   2-deoxy-D-ribose-1-phosphate + uracil ⇌ deoxyuridine + Pi  (cytosol)
   Genes: UPP2 or UPP1
   Evidence: PMID 14038100, 14156740, 6198074, 7838140

18. MAR04641, EC 2.7.1.21
   ATP + deoxyuridine → ADP + dUMP + H+  (cytosol)
   Genes: TK1
   Evidence: PMID 1063125, 16630572, 3457791 Closed in the default model.

19. MAR04483, EC 2.7.1.21
   ATP + thymidine → ADP + dTMP + H+  (mitochondria)
   Genes: TK2
   Evidence: PMID 1063125, 14519855, 3457791

20. MAR04516, EC 3.6.1.12
   dCDP + H2O → dCMP + H+ + Pi  (cytosol)
   Genes: DCTPP1
   Evidence: PMID 6121703 Closed in the default model.

21. MAR04507, EC 3.5.4.12
   dCMP + H2O → dUMP + NH3  (cytosol)
   Genes: DCTD
   Evidence: PMID 8448179

22. MAR08450, EC 2.7.4.14
   dCDP + dGDP ⇌ dCMP + dGTP  (cytosol)
   Genes: CMPK1

23. MAR08452, EC 2.7.4.14
   2 dCDP ⇌ dCMP + dCTP  (cytosol)
   Genes: CMPK1

24. MAR08454, EC 2.7.4.14
   dADP + dCDP ⇌ dATP + dCMP  (cytosol)
   Genes: CMPK1

25. MAR07160, EC 2.7.7.7
   0.3 dATP + 0.2 dCTP + 0.2 dGTP + 0.3 dTTP → DNA + PPi  (cytosol)
   Genes: (POLE4 and POLE3) or (POLD1 and POLD3 and POLD2 and POLD4) or (POLA2 and POLA1) or (POLA2 and POLD1 and POLD3 and POLE2 and POLA1 and POLD2 and POLE4 and POLE3 and POLD4 and POLE) or REV3L or POLQ or POLB or POLI or RFC5 or TENT4A or POLK or POLM or POLN or MYBBP1A or POLG or POLL or POLH or POLG2

26. MAR07163, EC 3.1.11.2
   DNA + H2O → 0.3 dAMP + 0.2 dCMP + 0.2 dGMP + 0.3 dTMP + H+  (cytosol)
   Genes: (RAD1 and RAD9A) or ATRIP or TREX2 or TREX1

27. MAR07802, EC 2.7.4.3
   2 dADP ⇌ dAMP + dATP  (cytosol)
   Genes: AK5

28. MAR07869, EC 2.7.4.14
   dADP + UDP ⇌ dATP + UMP  (cytosol)
   Genes: CMPK1

29. MAR08469, EC 2.7.4.14
   CDP + dADP ⇌ CMP + dATP  (cytosol)
   Genes: CMPK1

30. MAR07863, EC 2.7.4.14
   CDP + UDP ⇌ CTP + UMP  (cytosol)
   Genes: CMPK1

31. MAR07161, EC 2.7.7.6, 2.7.7.19, 2.7.7.52
   0.18 ATP + 0.3 CTP + 0.34 GTP + 0.18 UTP → PPi + RNA  (cytosol)
   Genes: (POLR3G or POLR3GL) and (PAPOLA or PAPOLG or TENT2 or PAPOLB) and (TUT7 or TUT4 or TUT1) and POLR2J and POLR3B and POLR2B and POLR3E and POLR1H and POLR1A and POLR2E and POLRMT and POLR2F and POLR3H and POLR2C and POLR2I and MTPAP and POLR1B and POLR3F and POLR1E and POLR2D and POLR2K and POLR3A and POLR3K and POLR2H and POLR2G and POLR3D and POLR1C and POLR2L and POLR2A and POLR3C and POLR1D Closed in the default model.

32. MAR07164, EC 3.1.11.2
   H2O + RNA → 0.18 AMP + 0.3 CMP + 0.34 GMP + H+ + 0.18 UMP  (cytosol)
   Genes: (RAD1 and RAD9A) or ATRIP or TREX2 or TREX1

33. MAR07865, EC 2.7.4.14
   2 UDP ⇌ UMP + UTP  (cytosol)
   Genes: CMPK1

34. MAR07867, EC 2.7.4.14
   GDP + UDP ⇌ GTP + UMP  (cytosol)
   Genes: CMPK1

35. MAR07871, EC 2.7.4.14
   dCDP + UDP ⇌ dCTP + UMP  (cytosol)
   Genes: CMPK1

36. MAR08471, EC 2.7.4.14
   CDP + dCDP ⇌ CMP + dCTP  (cytosol)
   Genes: CMPK1

37. MAR07873, EC 2.7.4.14
   dGDP + UDP ⇌ dGTP + UMP  (cytosol)
   Genes: CMPK1

38. MAR08448, EC 2.7.4.14
   CDP + dGDP ⇌ CMP + dGTP  (cytosol)
   Genes: CMPK1

39. MAR08456, EC 2.7.4.14
   dCDP + UDP ⇌ dCMP + UTP  (cytosol)
   Genes: CMPK1

40. MAR08461, EC 2.7.4.3
   dCDP + GDP ⇌ dCMP + GTP  (cytosol)
   Genes: AK5

41. MAR08463, EC 2.7.4.14
   CDP + dCDP ⇌ CTP + dCMP  (cytosol)
   Genes: CMPK1

42. MAR08465, EC 2.7.4.14
   2 CDP ⇌ CMP + CTP  (cytosol)
   Genes: CMPK1

43. MAR08467, EC 2.7.4.14
   CDP + UDP ⇌ CMP + UTP  (cytosol)
   Genes: CMPK1

44. MAR04601, EC 2.7.1.113
   ATP + deoxyguanosine → ADP + dGMP + H+  (mitochondria)
   Genes: DGUOK
   Evidence: PMID 15748706

45. MAR04633, EC 2.7.1.76
   ATP + deoxyadenosine → ADP + dAMP + H+  (cytosol)
   Genes: ADA
   Evidence: PMID 11812127, 202960

46. MAR04806, EC 2.1.2.2
   10-formyl-THF + GAR → H+ + N-formyl-GAR + THF  (cytosol)
   Genes: GART
   Evidence: PMID 11381136, 4084560, 9265631

47. MAR05394, EC 3.5.4.15
   guanosine + H2O → NH3 + xanthosine  (cytosol)
   Evidence: PMID 10348987, 14725335 Closed in the default model.

48. MAR07162, EC 2.7.7.8
   0.18 ADP + 0.3 CDP + 0.34 GDP + 0.18 UDP → Pi + RNA  (cytosol)
   Genes: (POLR3G or POLR3GL) and (PAPOLA or PAPOLG or TENT2 or PAPOLB) and (TUT7 or TUT4 or TUT1) and POLR2J and POLR3B and POLR2B and POLR3E and POLR1H and POLR1A and POLR2E and POLRMT and POLR2F and POLR3H and POLR2C and POLR2I and MTPAP and POLR1B and POLR3F and POLR1E and POLR2D and POLR2K and POLR3A and POLR3K and POLR2H and POLR2G and POLR3D and POLR1C and POLR2L and POLR2A and POLR3C and POLR1D

49. MAR07713, EC 3.1.3.5
   AMP + H2O → adenosine + Pi  (lysosome)
   Genes: NT5C2 or NT5C1A or NT5C3A or NT5C or NT5E or NT5C3B or NT5C1B or NT5M or NT5C1B-RDH14 Closed in the default model.

50. MAR07716, EC 3.1.3.5
   H2O + UMP → Pi + uridine  (lysosome)
   Genes: NT5C2 or NT5C1A or NT5C3A or NT5C or NT5E or NT5C3B or NT5C1B or NT5M or NT5C1B-RDH14 Closed in the default model.

51. MAR07721, EC 3.1.3.5
   CMP + H2O → cytidine + Pi  (lysosome)
   Genes: NT5C2 or NT5C1A or NT5C3A or NT5C or NT5E or NT5C3B or NT5C1B or NT5M or NT5C1B-RDH14 Closed in the default model.

52. MAR07725, EC 3.1.3.-
   dTMP + H2O → Pi + thymidine  (lysosome)
   Genes: NT5C2 or NT5C1A or NT5C3A or NT5C or NT5E or NT5C3B or NT5C1B or NT5M or NT5C1B-RDH14 Closed in the default model.

53. MAR07728, EC 3.1.3.5
   GMP + H2O → guanosine + Pi  (lysosome)
   Genes: NT5C2 or NT5C1A or NT5C3A or NT5C or NT5E or NT5C3B or NT5C1B or NT5M or NT5C1B-RDH14 Closed in the default model.

54. MAR07800, EC 2.7.4.3
   ADP + GDP ⇌ AMP + GTP  (cytosol)
   Genes: AK5

55. MAR07801, EC 2.7.4.10
   ADP + GDP ⇌ AMP + GTP  (mitochondria)
   Genes: AK3

56. MAR07866, EC 2.7.4.14
   2 UDP ⇌ UMP + UTP  (nucleus)
   Genes: CMPK1

57. MAR07864, EC 2.7.4.14
   CDP + UDP ⇌ CTP + UMP  (nucleus)
   Genes: CMPK1

58. MAR07885, EC 2.7.4.6
   ADP + CTP → ATP + CDP  (nucleus)
   Genes: NME1-NME2 or NME1 or NME2 Closed in the default model.

59. MAR08449, EC 2.7.4.14
   CDP + dGDP ⇌ CMP + dGTP  (nucleus)
   Genes: CMPK1

60. MAR07874, EC 2.7.4.14
   dGDP + UDP ⇌ dGTP + UMP  (nucleus)
   Genes: CMPK1

61. MAR07888, EC 2.7.4.6
   ADP + dGTP → ATP + dGDP  (nucleus)
   Genes: NME1-NME2 or NME1 or NME2 Closed in the default model.

62. MAR08451, EC 2.7.4.14
   dCDP + dGDP ⇌ dCMP + dGTP  (nucleus)
   Genes: CMPK1

63. MAR08453, EC 2.7.4.14
   2 dCDP ⇌ dCMP + dCTP  (nucleus)
   Genes: CMPK1

64. MAR08455, EC 2.7.4.14
   dADP + dCDP ⇌ dATP + dCMP  (nucleus)
   Genes: CMPK1

65. MAR07870, EC 2.7.4.14
   dADP + UDP ⇌ dATP + UMP  (nucleus)
   Genes: CMPK1

66. MAR07892, EC 2.7.4.6
   ADP + dATP → ATP + dADP  (nucleus)
   Genes: NME1-NME2 or NME1 or NME2 Closed in the default model.

67. MAR08470, EC 2.7.4.14
   CDP + dADP ⇌ CMP + dATP  (nucleus)
   Genes: CMPK1

68. MAR07868, EC 2.7.4.14
   GDP + UDP ⇌ GTP + UMP  (nucleus)
   Genes: CMPK1

69. MAR07872, EC 2.7.4.14
   dCDP + UDP ⇌ dCTP + UMP  (nucleus)
   Genes: CMPK1

70. MAR07891, EC 2.7.4.6
   ADP + dCTP → ATP + dCDP  (nucleus)
   Genes: NME1-NME2 or NME1 or NME2 Closed in the default model.

71. MAR08457, EC 2.7.4.14
   dCDP + UDP ⇌ dCMP + UTP  (nucleus)
   Genes: CMPK1

72. MAR08459, EC 2.7.4.14
   ADP + dCDP ⇌ ATP + dCMP  (nucleus)
   Genes: CMPK1

73. MAR08460, EC 2.7.4.14
   CDP + dCDP ⇌ CTP + dCMP  (nucleus)
   Genes: CMPK1

74. MAR08466, EC 2.7.4.14
   2 CDP ⇌ CMP + CTP  (nucleus)
   Genes: CMPK1

75. MAR08462, EC 2.7.4.14
   dCDP + GDP ⇌ dCMP + GTP  (nucleus)
   Genes: CMPK1

76. MAR08478, EC 2.7.1.74
   ADP + dCMP + H+ ⇌ ATP + deoxycytidine  (nucleus)
   Genes: DCK

77. MAR08479, EC 2.7.1.74
   dCMP + H+ + UDP ⇌ deoxycytidine + UTP  (nucleus)
   Genes: DCK

78. MAR08480, EC 3.5.4.5
   deoxycytidine + H2O → deoxyuridine + NH3  (nucleus)
   Genes: AICDA Closed in the default model.

79. MAR07884, EC 2.7.4.6
   ADP + UTP → ATP + UDP  (nucleus)
   Genes: NME1-NME2 or NME1 or NME2 Closed in the default model.

80. MAR08468, EC 2.7.4.14
   CDP + UDP ⇌ CMP + UTP  (nucleus)
   Genes: CMPK1

81. MAR08472, EC 2.7.4.14
   CDP + dCDP ⇌ CMP + dCTP  (nucleus)
   Genes: CMPK1

82. MAR07876, EC 2.7.4.14
   ADP + UDP ⇌ ATP + UMP  (nucleus)
   Genes: CMPK1

83. MAR08458, EC 2.7.4.14
   ADP + CDP ⇌ ATP + CMP  (nucleus)
   Genes: CMPK1

84. MAR08464, EC 2.7.4.14
   CDP + GDP ⇌ CMP + GTP  (nucleus)
   Genes: CMPK1

85. MAR07875, EC 2.7.4.14
   ADP + UDP ⇌ ATP + UMP  (mitochondria)
   Genes: CMPK2

86. MAR07717
   H2O + UMP → Pi + uridine  (mitochondria)
   Genes: NT5C2 or NT5C1A or NT5C3A or NT5C or NT5E or NT5C3B or NT5C1B or NT5M or NT5C1B-RDH14

87. MAR07878, EC 2.7.4.6
   ADP + dITP → ATP + dIDP  (cytosol)
   Genes: NME1-NME2 or NME3 or NME4 or NME5 or NME7 or NME6 or NME1 or NME2 Closed in the default model.

88. MAR07879, EC 3.6.1.19
   dITP + H2O → dIMP + H+ + PPi  (cytosol)
   Genes: ITPA

89. MAR07880, EC 3.1.3.-
   dIMP + H2O → deoxyinosine + Pi  (cytosol)
   Genes: NT5C

90. MAR07881, EC 2.7.4.6
   ADP + dITP → ATP + dIDP  (nucleus)
   Genes: NME1-NME2 or NME1 or NME2 Closed in the default model.

91. MAR07882, EC 2.7.4.6
   ADP + GTP → ATP + GDP  (nucleus)
   Genes: NME1-NME2 or NME1 or NME2 Closed in the default model.

92. MAR07883, EC 2.7.4.6
   ADP + UTP ⇌ ATP + UDP  (mitochondria)
   Genes: NME1-NME2 or NME3 or NME4 or NME5 or NME7 or AK9 or NME6 or NME1 or NME2

93. MAR07886, EC 2.7.4.6
   ADP + dTTP ⇌ ATP + dTDP  (mitochondria)
   Genes: NME1-NME2 or NME3 or NME4 or NME5 or NME7 or AK9 or NME6 or NME1 or NME2

94. MAR07887, EC 2.7.4.6
   ADP + dTTP → ATP + dTDP  (nucleus)
   Genes: NME1-NME2 or NME1 or NME2 Closed in the default model.

95. MAR07889, EC 2.7.4.6
   ADP + dUTP → ATP + dUDP  (nucleus)
   Genes: NME1-NME2 or NME1 or NME2 Closed in the default model.

96. MAR07890, EC 2.7.4.6
   ADP + dCTP ⇌ ATP + dCDP  (mitochondria)
   Genes: NME1-NME2 or NME3 or NME4 or NME5 or NME7 or AK9 or NME6 or NME1 or NME2

97. MAR07893, EC 2.7.4.6
   ADP + ITP → ATP + IDP  (nucleus)
   Genes: NME1-NME2 or NME1 or NME2 Closed in the default model.

98. MAR08083, EC 3.1.4.35
   cGMP + H2O → GMP + H+  (nucleus)
   Genes: PDE4A or PDE8A or PDE6C or PDE4C or PDE10A or PDE8B or PDE4D or PDE1A or PDE1B or PDE11A or PDE6A or PDE6B or IL18BP or PDE5A or PDE6H or PDE3B or PDE1C or PDE6D or PDE9A or PDE7B or PDE3A or PDE4B or PDE6G or PDE2A or PDE7A Closed in the default model.

99. MAR08085, EC 3.1.4.17
   cGMP + H2O → GMP + H+  (Golgi apparatus)
   Genes: PDE4A or PDE8A or PDE6C or PDE4C or PDE10A or PDE8B or PDE4D or PDE1A or PDE1B or PDE11A or PDE6A or PDE6B or IL18BP or PDE5A or PDE6H or PDE3B or PDE1C or PDE6D or PDE9A or PDE7B or PDE3A or PDE4B or PDE6G or PDE2A or PDE7A Closed in the default model.

100. MAR08087, EC 3.1.4.17
   cAMP + H2O → AMP + H+  (Golgi apparatus)
   Genes: PDE4A or PDE8A or PDE6C or PDE4C or PDE10A or PDE8B or PDE4D or PDE1A or PDE1B or PDE11A or PDE6A or PDE6B or IL18BP or PDE5A or PDE6H or PDE3B or PDE1C or PDE6D or PDE9A or PDE7B or PDE3A or PDE4B or PDE6G or PDE2A or PDE7A Closed in the default model.

101. MAR08443, EC 3.6.1.13
   ADP-glucose + H2O → AMP + glucose-1-phosphate + 2 H+  (cytosol)
   Genes: NUDT5 or ADPRM or NUDT9

102. MAR08444, EC 3.6.1.13
   ADP-mannose + H2O → AMP + 2 H+ + mannose-1-phosphate  (cytosol)
   Genes: NUDT5 or ADPRM or NUDT9

103. MAR08445
   ATP + cytidine → ADP + CMP + H+  (mitochondria)
   Genes: UCK1 or UCK2 or UCKL1

104. MAR08446, EC 3.5.4.5
   cytidine + H2O → NH3 + uridine  (nucleus)
   Genes: AICDA Closed in the default model.

105. MAR08473, EC 3.5.4.4
   deoxyadenosine + H2O → deoxyinosine + NH3  (extracellular)
   Genes: ADA

106. MAR08474, EC 3.6.1.5, 3.6.1.6, 3.6.1.42
   ATP + 2 H2O → AMP + 2 H+ + 2 Pi  (extracellular)
   Genes: ENTPD2 or ENTPD1 or ENTPD3 or CANT1 or ENTPD5 or ENTPD8 or ENTPD4 or ENTPD6 Closed in the default model.

107. MAR08477
   ADP + dCMP + H+ ⇌ ATP + deoxycytidine  (mitochondria)
   Genes: DCK

108. MAR08481
   dADP + dGDP → dATP + dGMP  (mitochondria) Closed in the default model.

109. MAR08482, EC 1.8.1.9
   H+ + NADPH + oxidized thioredoxin → NADP+ + thioredoxin  (mitochondria)
   Genes: TXNRD2 or TXNRD3 or TXNRD1 Closed in the default model.

110. MAR08483, EC 3.6.1.23
   dUTP + H2O → dUMP + H+ + PPi  (nucleus)
   Genes: DUT

111. MAR08485, EC 3.6.1.6
   H2O + UDP → H+ + Pi + UMP  (Golgi apparatus)
   Genes: CANT1 or ENTPD4 or ENTPD6

112. MAR08486, EC 2.4.2.1
   adenosine + Pi ⇌ adenine + ribose-1-phosphate  (cytosol)
   Genes: PNP

113. MAR08487, EC 3.1.3.5
   H2O + UMP → Pi + uridine  (extracellular)
   Genes: NT5C3A or NT5E

114. MAR08488, EC 3.6.1.19
   H2O + XTP → H+ + PPi + xanthosine-5-phosphate  (cytosol)
   Genes: ITPA

115. MAR08489, EC 3.6.1.19
   H2O + ITP → H+ + IMP + PPi  (cytosol)
   Genes: ITPA

116. MAR04640, EC 2.7.4.4, 2.7.4.9
   ATP + dUMP → ADP + dUDP  (mitochondria)
   Genes: DTYMK
   Evidence: PMID 13363863, 13363863

117. MAR06625, EC 2.7.1.21
   ATP + deoxyuridine → ADP + dUMP + H+  (mitochondria)
   Genes: TK2

118. MAR06626, EC 3.1.3.-
   dUMP + H2O → deoxyuridine + Pi  (mitochondria)
   Genes: NT5C or NT5M